Starch and sucrose metabolism in Staphylococcus aureus subsp. aureus MW2
Subsystem of 196620.5 (emmamglass/PATHGENN), a genome-scale metabolic model of Staphylococcus aureus subsp. aureus MW2. It holds 12 reactions and 15 genes.
The model file names no subsystems; reactions are grouped by the subsystem or pathway that their identifiers have in BiGG, VMH, KEGG or MetaCyc, so a group may be only a fragment of its pathway.
Identifiers like sau:SA0186 are KEGG genes, often of other species, which seem to stand in for this genome's matching genes.

- Sucrose + Protein N-pros-phosphohistidine ⇌ 6-Phosphosucrose + Protein histidine in the cytosol. R06212 (EC 2.7.1.69), encoded by sau:SA0186 or sam:MW2299.
- H2O + 6-Phosphosucrose ⇌ D-glucose-6-phosphate + D-Fructose in the cytosol. Beta-Fructofuranosidase (EC 3.2.1.26), encoded by sam:MW1965.
- Maltose + Protein N-pros-phosphohistidine ⇌ maltose-6-phosphate + Protein histidine in the cytosol. Protein-N(pai)-phosphohistidine:sugar N(pai)-phosphotransferase (EC 2.7.1.69), encoded by sau:SA2114 or sam:MW0218 or sam:MW1312 or vhl:BME96_14850.
- TRHL + Protein N-pros-phosphohistidine ⇌ Trehalose 6-phosphate + Protein histidine in the cytosol. rxn11965 (EC 2.7.1.69), encoded by sam:MW1312 or vhl:BME96_14850 or sam:MW0428.
- H2O + Trehalose 6-phosphate ⇌ ALPHA-D-GLUCOSE + 6-O-phosphonato-alpha-D-glucopyranose in the cytosol. Alpha,Alpha-Trehalose-6-Phosphate Phosphoglucohydrolase (EC 3.2.1.122), encoded by sam:MW0429.
- H2O + Maltose ⇌ 2 ALPHA-D-GLUCOSE in the cytosol. maltose glucohydrolase (EC 3.2.1.20), encoded by dco:SAMEA4475696_1400 or sam:MW1461.
- H2O + Sucrose ⇌ FRUCTOSE + ALPHA-D-GLUCOSE in the cytosol. R06088 (EC 3.2.1.20, 3.2.1.26, 3.2.1.48), encoded by dco:SAMEA4475696_1400 or sam:MW1461 or sam:MW1965.
- ATP + FRUCTOSE ⇌ ADP + H+ + 6-O-phosphonato-beta-D-fructofuranose in the cytosol. Hexokinase (EC 2.7.1.1, 2.7.1.4), encoded by sam:MW1964.
- D-Glucoside + H2O ⇌ D-Glucose + ROH in the cytosol. D-Glucoside glucohydrolase (EC 3.2.1.21), encoded by mfol:DXT68_14260.
- CELB + H2O ⇌ 2 beta-D-Glucose in the cytosol. Cellobiose Glucohydrolase (EC 3.2.1.21), encoded by mfol:DXT68_14260.
- beta-D-Glucose 1-phosphate ⇌ beta-D-Glucose 6-phosphate in the cytosol. beta-D-Glucose 1-phosphate 1,6-phosphomutase (EC 5.4.2.6), encoded by fse:DI487_13995.
- UDPglucuronate ⇌ UDPgalacturonate in the cytosol. UDP glucuronic epimerase (EC 5.1.3.6), encoded by deo:CAY53_10930.

Genes: sau:SA0186, sam:MW2299, mfol:DXT68_14260, sau:SA2114, sam:MW0218, sam:MW1312, vhl:BME96_14850, sam:MW0428, dco:SAMEA4475696_1400, sam:MW1461, sam:MW1965, fse:DI487_13995, sam:MW0429, sam:MW1964, deo:CAY53_10930